One subsystem of Clostridium_thermocellum_DSM_1313_SEED_model (marcelo-nd/bacarena_DF), a genome-scale metabolic model of Acetivibrio thermocellus DSM 1313: 4 reactions and 3 genes.
The model file names no subsystems; reactions are grouped by the subsystem or pathway that their identifiers have in BiGG, VMH, KEGG or MetaCyc, so a group may be only a fragment of its pathway.

1. 6-Amino-2-oxohexanoate cyclation
   2-Oxo-6-aminocaproate -> H2O + H+ + delta1-Piperideine-2-carboxylate  (cytosol_0)
   Genes: unknown gene

2. D-2,6-Diaminohexanoic acid 5,6-aminomutase, EC 5.4.3.4
   D-Lysine <-> 2,5-Diaminohexanoate  (cytosol_0)
   Genes: fig|637887.3.peg.121

3. N2 D 1 carboxylethyl L lysine NADP oxidoreductase L lysine forming, EC 1.5.1.16
   H2O + NADP + Lysopine <-> NADPH + Pyruvate + L-Lysine + H+  (cytosol_0)
   Genes: fig|637887.3.peg.1682

4. L lysine carboxy lyase cadaverine forming, EC 4.1.1.18
   L-Lysine + H+ -> CO2 + Cadaverine  (cytosol_0)
   Genes: fig|637887.3.peg.2830

Genes: fig|637887.3.peg.2830, fig|637887.3.peg.121, fig|637887.3.peg.1682

Subsystem: Lysine degradation